Flavonoid, isoflavonoid, and polyphenol metabolism in Staphylococcus epidermidis NIH06004
Subsystem of AGORA2 Staphylococcus epidermidis NIH06004, a genome-scale metabolic model of Staphylococcus epidermidis NIH06004, version 2.01. It holds 17 reactions and 16 genes.

1. S-Adenosyl-L-methionine:zymosterol C-methyltransferase (AMZMT)
   S-Adenosyl-L-methionine + zymosterol <-> S-Adenosyl-L-homocysteine + Fecosterol + H+  (cytosol)
   Genes: EQW00_RS07065 or HMPREF1389_RS00160

2. S-Adenosyl-L-methionine: Cycloartenol Methyltransferase (CARTNLMT)
   S-Adenosyl-L-methionine + Cycloartenol <-> 24-Methylenecycloartanol + S-Adenosyl-L-homocysteine + H+  (cytosol)
   Genes: EQW00_RS07065 or HMPREF1389_RS00160

3. S-adenosyl-L-methionine:16-methoxy-2,3-dihydro-3-hydroxytabersonine N-methyltransferase (MDHHTMT)
   16-Methoxy-2,3-dihydro-3-hydroxytabersonine + S-Adenosyl-L-methionine <-> S-Adenosyl-L-homocysteine + Deacetoxyvindoline + H+  (cytosol)
   Genes: panB or HMPREF1389_RS10525

4. Deoxylimonate A-ring-lactonohydrolase (DOLH)
   Deoxylimonate + H2O <-> Deoxylimononic acid D-ring-lactone + H+  (cytosol)
   Genes: HMPREF1389_RS02350 or HMPREF1389_RS08015 or EQW00_RS05520 or EQW00_RS07735

5. Gamma-Coniceine reductase (GCNCNR)
   gamma-Coniceine + NADPH <-> Coniine + NADP+  (cytosol)
   Genes: WP_002438089.1

6. hydroxycinnamoyl-CoA:anthocyanidin 3,5-diglucoside 5-O-glucoside-6-O-hydroxycinnamoyltransferase (HCCOAHCLT)
   Caffeoyl-CoA + Pelargonidin 3,5-di-beta-D-glucoside <-> CoA + H+ + Pelargonidin 3-glucoside 5-caffeoylglucoside  (cytosol)
   Genes: HMPREF1389_RS00715

7. hydroxycinnamoyl-CoA:anthocyanidin 3,5-diglucoside 5-O-glucoside-6-O-hydroxycinnamoyltransferase (HCCOAHCMLT)
   Caffeoyl-CoA + Delphinidin 3,5-diglucoside <-> CoA + Delphinidin 3-glucoside 5-caffoyl-glucoside + H+  (cytosol)
   Genes: HMPREF1389_RS00715

8. hydroxycinnamoyl-CoA:anthocyanidin 3,5-diglucoside 5-O-glucoside-6-O-hydroxycinnamoyltransferase (HCCOAHCT)
   4-coumaroyl-CoA(4-) + Pelargonidin 3,5-di-beta-D-glucoside <-> Pelargonidin 3-O-beta-D-glucoside 5-O-(6-coumaroyl-beta-D-glucoside) + CoA  (cytosol)
   Genes: HMPREF1389_RS00715

9. hydroxycinnamoyl-CoA:anthocyanidin 3,5-diglucoside 5-O-glucoside-6-O-hydroxycinnamoyltransferase (HCLCOAHCT)
   4-coumaroyl-CoA(4-) + Delphinidin 3,5-diglucoside <-> Delphinidin 3-O-beta-D-glucoside 5-O-(6-coumaroyl-beta-D-glucoside) + CoA  (cytosol)
   Genes: HMPREF1389_RS00715

10. hydroxycinnamoyl-CoA:anthocyanidin 3,5-diglucoside 5-O-glucoside-6-O-hydroxycinnamoyltransferase (HCMLCOAHCLT)
   Caffeoyl-CoA + Cyanin <-> Cyanidin 3-glucoside 5-caffeoylglucoside + CoA + H+  (cytosol)
   Genes: HMPREF1389_RS00715

11. hydroxycinnamoyl-CoA:anthocyanidin 3,5-diglucoside 5-O-glucoside-6-O-hydroxycinnamoyltransferase (HCMLCOAHCT)
   4-coumaroyl-CoA(4-) + Cyanin <-> Cyanidin 3-O-beta-D-glucoside 5-O-(6-coumaroyl-beta-D-glucoside) + CoA  (cytosol)
   Genes: HMPREF1389_RS00715

12. 4-Methylumbelliferyl-acetate acylhydrolase (MBFRLAAH)
   4-Methylumbelliferyl acetate + H2O <-> Acetate + H+ + Hymecromone  (cytosol)
   Genes: WP_002504939.1

13. (R)-mandelate:NAD+ 2-oxidoreductase (MNDLTOR)
   NAD+ + (R)-Mandelate <-> Benzoylformate + H+ + NADH  (cytosol)
   Genes: EQW00_RS07295 or HMPREF1389_RS04065

14. (R)-(+)-Citronellal:NAD+ Oxidoreductase (RCTRNLOR)
   H2O + NAD+ + (R)-(+)-Citronellal <-> Citronellate + 2 H+ + NADH  (cytosol)
   Genes: EQW00_RS07295 or HMPREF1389_RS04065

15. (S)-(-)-Citronellal:NAD+ Oxidoreductase (SCTRNLOR)
   H2O + NAD+ + (S)-3,7-Dimethyloct-6-enal <-> Citronellate + 2 H+ + NADH  (cytosol)
   Genes: EQW00_RS07295 or HMPREF1389_RS04065

16. violaxanthin-neoxanthin isomerase (epoxide-opening) (VXNTHNNI)
   Violaxanthin <-> Neoxanthin  (cytosol)
   Genes: WP_002469329.1 or WP_002456826.1 or HMPREF1389_RS11185

17. violaxanthin-neoxanthin isomerase (epoxide-opening) (VXTHNNXI)
   9-cis-Neoxanthin <-> 9-cis-Violaxanthin  (cytosol)
   Genes: WP_002456826.1 or WP_002469329.1 or HMPREF1389_RS11185

Genes: EQW00_RS07065, HMPREF1389_RS00160, HMPREF1389_RS02350, HMPREF1389_RS08015, EQW00_RS05520, EQW00_RS07735, WP_002438089.1, HMPREF1389_RS00715, WP_002504939.1, panB, HMPREF1389_RS10525, EQW00_RS07295, HMPREF1389_RS04065, WP_002469329.1, WP_002456826.1, HMPREF1389_RS11185